Path2Models BMID000000142494: Glycerolipid metabolism
Organism: Neisseria meningitidis serogroup B (strain M01-240355)
5 reactions and 6 genes.
The model assigns no subsystems; reactions are grouped by the KEGG pathway of their KEGG reaction, so a group may be only a fragment of its pathway. Arrows are two-way because the pipeline did not curate directions.

1. ATP:(R)-glycerate 3-phosphotransferase (MNXR2756_i), EC 2.7.1.31
   H(+) + 3-phospho-D-glycerate + ADP <-> D-glycerate + ATP  (intracellular)
   Genes: NMBM01240355_1210
   KEGG R01514

2. acyl-CoA:1-acyl-sn-glycerol-3-phosphate 2-O-acyltransferase (MNXR7806_i), EC 2.3.1.51
   a 1,2-diacylglycerol-3-phosphate + CoA <-> 1-acyl-sn-glycerol 3-phosphate + acyl-CoA  (intracellular)
   Genes: NMBM01240355_1234 or NMBM01240355_1968
   KEGG R02241

3. acyl-CoA:sn-glycerol-3-phosphate 1-O-acyltransferase (MNXR6027_i), EC 2.3.1.15
   CoA + 1-acyl-sn-glycerol 3-phosphate <-> acyl-CoA + sn-glycerol 3-phosphate(2-)  (intracellular)
   Genes: NMBM01240355_1032 or NMBM01240355_1840
   KEGG R00851

4. ATP:1,2-diacylglycerol 3-phosphotransferase (MNXR1417_i), EC 2.7.1.107
   H(+) + a 1,2-diacylglycerol-3-phosphate + ADP <-> ATP + 1,2-diacyl-sn-glycerol  (intracellular)
   Genes: NMBM01240355_1470
   KEGG R02240

5. 1,2-diacyl-sn-glycerol 3-phosphate phosphohydrolase (MNXR4097_i), EC 3.1.3.4, 3.1.3.81
   1,2-diacyl-sn-glycerol + phosphate <-> a 1,2-diacylglycerol-3-phosphate + H2O  (intracellular)
   Genes: NMBM01240355_1470
   KEGG R02239